A KEGG organism pathway
Organism: Salmonella enterica subsp. enterica serovar 4,[5],12:i:- 08-1736 (Prokaryotes > Bacteria > Enterobacteria > Salmonella)
Projected from a reference pathway through KEGG orthologs, so not all of it need apply to this organism.

Reaction sequence 1:
1) 5-Phospho-alpha-D-ribose 1-diphosphate <=> 1-(5-Phospho-D-ribosyl)-ATP. 1-(5-Phospho-D-ribosyl)-ATP + Diphosphate <=> ATP + 5-Phospho-alpha-D-ribose 1-diphosphate (R01071, EC 2.4.2.17). Catalysed by ATP phosphoribosyltransferase: hisG (SE451236_16565).
2) 1-(5-Phospho-D-ribosyl)-ATP => Phosphoribosyl-AMP. 1-(5-Phospho-D-ribosyl)-ATP + H2O <=> Phosphoribosyl-AMP + Diphosphate (R04035, EC 3.6.1.31). Catalysed by phosphoribosyl-AMP cyclohydrolase / phosphoribosyl-ATP pyrophosphohydrolase: SE451236_16600.
3) Phosphoribosyl-AMP => 5-(5-Phospho-D-ribosylaminoformimino)-1-(5-phosphoribosyl)-imidazole-4-carboxamide. Phosphoribosyl-AMP + H2O <=> 5-(5-Phospho-D-ribosylaminoformimino)-1-(5-phosphoribosyl)-imidazole-4-carboxamide (R04037, EC 3.5.4.19). Catalysed by phosphoribosyl-AMP cyclohydrolase / phosphoribosyl-ATP pyrophosphohydrolase: SE451236_16600.
4) 5-(5-Phospho-D-ribosylaminoformimino)-1-(5-phosphoribosyl)-imidazole-4-carboxamide <=> N-(5'-Phospho-D-1'-ribulosylformimino)-5-amino-1-(5''-phospho-D-ribosyl)-4-imidazolecarboxamide (R04640, EC 5.3.1.16). Catalysed by phosphoribosylformimino-5-aminoimidazole carboxamide ribotide isomerase: SE451236_16590.
5) N-(5'-Phospho-D-1'-ribulosylformimino)-5-amino-1-(5''-phospho-D-ribosyl)-4-imidazolecarboxamide => D-erythro-1-(Imidazol-4-yl)glycerol 3-phosphate. N-(5'-Phospho-D-1'-ribulosylformimino)-5-amino-1-(5''-phospho-D-ribosyl)-4-imidazolecarboxamide + L-Glutamine <=> D-erythro-1-(Imidazol-4-yl)glycerol 3-phosphate + 1-(5'-Phosphoribosyl)-5-amino-4-imidazolecarboxamide + L-Glutamate (R04558, EC 4.3.2.10). Catalysed by imidazole glycerol-phosphate synthase subunit HisF: SE451236_16595; imidazole glycerol-phosphate synthase subunit HisH: hisH (SE451236_16585).
6) D-erythro-1-(Imidazol-4-yl)glycerol 3-phosphate => 3-(Imidazol-4-yl)-2-oxopropyl phosphate. D-erythro-1-(Imidazol-4-yl)glycerol 3-phosphate <=> 3-(Imidazol-4-yl)-2-oxopropyl phosphate + H2O (R03457, EC 4.2.1.19). Catalysed by imidazoleglycerol-phosphate dehydratase / histidinol-phosphatase: SE451236_16580.
7) 3-(Imidazol-4-yl)-2-oxopropyl phosphate <=> L-Histidinol phosphate. L-Histidinol phosphate + 2-Oxoglutarate <=> 3-(Imidazol-4-yl)-2-oxopropyl phosphate + L-Glutamate (R03243, EC 2.6.1.9). Catalysed by histidinol-phosphate aminotransferase: SE451236_16575.
8) L-Histidinol phosphate => L-Histidinol. L-Histidinol phosphate + H2O <=> L-Histidinol + Orthophosphate (R03013, EC 3.1.3.15). Catalysed by imidazoleglycerol-phosphate dehydratase / histidinol-phosphatase: SE451236_16580.
9) L-Histidinol => L-Histidinal. L-Histidinol + NAD+ <=> L-Histidinal + NADH + H+ (R03012, EC 1.1.1.23). Catalysed by histidinol dehydrogenase: hisD (SE451236_16570).
10) L-Histidinal => L-Histidine. L-Histidinal + H2O + NAD+ <=> L-Histidine + NADH + H+ (R01163, EC 1.1.1.23). Catalysed by histidinol dehydrogenase: hisD.

Reaction sequence 2 (genes listed for only part of it):
1) L-Histidine => Urocanate. L-Histidine <=> Urocanate + Ammonia (R01168, EC 4.3.1.3). Catalysed by histidine ammonia-lyase: SE451236_09985.
2) Urocanate => 4-Imidazolone-5-propanoate. 4-Imidazolone-5-propanoate <=> Urocanate + H2O (R02914, EC 4.2.1.49). Catalysed by urocanate hydratase: SE451236_09980.
3) 4-Imidazolone-5-propanoate => N-Formimino-L-glutamate. 4-Imidazolone-5-propanoate + H2O <=> N-Formimino-L-glutamate (R02288, EC 3.5.2.7). Catalysed by imidazolonepropionase: SE451236_09965.
4) N-Formimino-L-glutamate => N-Formyl-L-glutamate. Reaction R02286. No gene is listed for this step.
5) N-Formyl-L-glutamate => L-Glutamate. Reaction R00525. No gene is listed for this step.
Alternative to steps 4-5: N-Formimino-L-glutamate => L-Glutamate. N-Formimino-L-glutamate + H2O <=> L-Glutamate + Formamide (R02285, EC 3.5.3.8). Catalysed by formiminoglutamase: SE451236_09970.

Compounds on the reference map, across all species:
L-Glutamate; 2-Oxoglutarate; L-Aspartate; 5-Phospho-alpha-D-ribose 1-diphosphate; L-Histidine; Carnosine; Histamine; N-Formimino-L-glutamate; Urocanate; L-Histidinol; N-Formyl-L-aspartate; N-Formyl-L-glutamate; L-Histidinol phosphate; N(pi)-Methyl-L-histidine; beta-Alanyl-N(pi)-methyl-L-histidine; 3-(Imidazol-4-yl)-2-oxopropyl phosphate; L-Histidinal; 1-(5-Phospho-D-ribosyl)-ATP; Phosphoribosyl-AMP; Imidazole-4-acetate; Imidazol-5-yl-pyruvate; N-Formimino-L-aspartate; 4-Imidazolone-5-propanoate; 1-(5-Phosphoribosyl)imidazole-4-acetate; D-erythro-1-(Imidazol-4-yl)glycerol 3-phosphate; 1-(5'-Phosphoribosyl)-5-amino-4-imidazolecarboxamide; 5-(5-Phospho-D-ribosylaminoformimino)-1-(5-phosphoribosyl)-imidazole-4-carboxamide; N-(5'-Phospho-D-1'-ribulosylformimino)-5-amino-1-(5''-phospho-D-ribosyl)-4-imidazolecarboxamide; N-Methylhistamine; Imidazole-4-acetaldehyde; (1-Ribosylimidazole)-4-acetate; 4-Imidazolone-5-acetate; 4-(beta-Acetylaminoethyl)imidazole; Hydantoin-5-propionate; Imidazole lactate; Ergothioneine; Thiourocanic acid; 4-Oxoglutaramate; Hercynine; Methylimidazole acetaldehyde; Methylimidazoleacetic acid; N-Carbamyl-L-glutamate; Isoglutamine; Formylisoglutamine; Dihydrourocanate; S-(Hercyn-2-yl)-L-cysteine S-oxide; gamma-L-Glutamyl-S-(hercyn-2-yl)-L-cysteine S-oxide

Name of this pathway: Histidine metabolism - Salmonella enterica subsp. enterica serovar 4,[5],12:i:- 08-1736
KEGG pathway seen00340
Class: Metabolism > Amino acid metabolism

Modules complete in this genome:
Histidine biosynthesis, PRPP => histidine (M00026)
Histidine degradation, histidine => N-formiminoglutamate => glutamate (M00045)

Related pathways:
Pentose phosphate pathway; Purine metabolism; Alanine, aspartate and glutamate metabolism
